Metabolic pathways - Thalassotalea sp. LPB0316 (part 3 of 7)
KEGG pathway thab01100
Organism: Thalassotalea sp. LPB0316 (Prokaryotes > Bacteria > other Gammaproteobacteria > Thalassotalea)
The steps and any description are KEGG's general ones. This genome's genes are matched to them by orthology.

## Leucine biosynthesis, 2-oxoisovalerate => 2-oxoisocaproate (module M00432, complete in this genome)
2. alpha-Isopropylmalate => (2R,3S)-3-Isopropylmalate. alpha-Isopropylmalate <=> 2-Isopropylmaleate + H2O (R03968, EC 4.2.1.33). Catalysed by 3-isopropylmalate/(R)-2-methylmalate dehydratase large subunit: leuC (LP316_06375); 3-isopropylmalate/(R)-2-methylmalate dehydratase small subunit: leuD (LP316_06370). Then: (2R,3S)-3-Isopropylmalate <=> 2-Isopropylmaleate + H2O (R04001, EC 4.2.1.33). Catalysed by 3-isopropylmalate/(R)-2-methylmalate dehydratase large subunit: leuC; 3-isopropylmalate/(R)-2-methylmalate dehydratase small subunit: leuD.
3. (2R,3S)-3-Isopropylmalate <=> 4-Methyl-2-oxopentanoate. (2R,3S)-3-Isopropylmalate + NAD+ <=> (2S)-2-Isopropyl-3-oxosuccinate + NADH + H+ (R04426, EC 1.1.1.85). Catalysed by 3-isopropylmalate dehydrogenase: leuB (LP316_06380). Then: 4-Methyl-2-oxopentanoate + CO2 <=> (2S)-2-Isopropyl-3-oxosuccinate (R01652). Non-enzymatic.

## Fatty acid biosynthesis, initiation (module M00082, complete in this genome)
1. Acetyl-CoA <=> Malonyl-CoA. ATP + Acetyl-CoA + HCO3- <=> ADP + Orthophosphate + Malonyl-CoA (R00742, EC 6.4.1.2). Catalysed by acetyl-CoA carboxylase, biotin carboxylase subunit: accC (LP316_05070); acetyl-CoA carboxylase carboxyl transferase subunit alpha: accA (LP316_09650); acetyl-CoA carboxylase carboxyl transferase subunit beta: LP316_13390; acetyl-CoA carboxylase biotin carboxyl carrier protein: LP316_05075.
2. Malonyl-CoA <=> Malonyl-[acyl-carrier protein]. Malonyl-CoA + Acyl-carrier protein <=> CoA + Malonyl-[acyl-carrier protein] (R01626, EC 2.3.1.39). Catalysed by [acyl-carrier-protein] S-malonyltransferase: fabD (LP316_10770).
3. From the substrate of step 1: Acetyl-CoA <=> Acetyl-[acyl-carrier protein]. Reaction R01624. No gene is listed for this step.
4. Acetyl-[acyl-carrier protein] + Malonyl-[acyl-carrier protein] <=> Acetoacetyl-[acp]. Acetyl-[acyl-carrier protein] + Malonyl-[acyl-carrier protein] <=> Acetoacetyl-[acp] + CO2 + Acyl-carrier protein (R04355, EC 2.3.1.179, 2.3.1.41). Catalysed by 3-oxoacyl-[acyl-carrier-protein] synthase I: fabB (LP316_13415); 3-oxoacyl-[acyl-carrier-protein] synthase II: fabF (LP316_10785).
  Alternative to steps 3-4: Acetyl-CoA + Malonyl-[acyl-carrier protein] <=> Acetoacetyl-[acp]. Acetyl-CoA + Malonyl-[acyl-carrier protein] <=> Acetoacetyl-[acp] + CoA + CO2 (R10707, EC 2.3.1.180). Catalysed by 3-oxoacyl-[acyl-carrier-protein] synthase III: LP316_06995, LP316_10765.

## Lipoic acid biosynthesis, plants and bacteria, octanoyl-ACP => dihydrolipoyl-E2/H (module M00881, complete in this genome)
1. Octanoyl-[acp] <=> [Lipoyl-carrier protein E2]-N6-octanoyl-L-lysine. Octanoyl-[acp] + Lipoyl-carrier protein E2 <=> [Lipoyl-carrier protein E2]-N6-octanoyl-L-lysine + Acyl-carrier protein (R12427, EC 2.3.1.181). Catalysed by lipoyl(octanoyl) transferase: lipB (LP316_08740).
2. [Lipoyl-carrier protein E2]-N6-octanoyl-L-lysine <=> Enzyme N6-(dihydrolipoyl)lysine. [Lipoyl-carrier protein E2]-N6-octanoyl-L-lysine + [Fe-S] cluster scaffold protein carrying a [4Fe-4S]2+ cluster + 2 S-Adenosyl-L-methionine + 2 Reduced [2Fe-2S] ferredoxin + 8 H+ <=> Enzyme N6-(dihydrolipoyl)lysine + [Fe-S] cluster scaffold protein + 2 Hydrogen sulfide + 4 Fe2+ + 2 L-Methionine + 2 5'-Deoxyadenosine + 2 Oxidized [2Fe-2S] ferredoxin (R12423, EC 2.8.1.8). Catalysed by lipoyl synthase: lipA (LP316_08735).
3. From the substrate of step 1: Octanoyl-[acp] <=> [Glycine cleavage system H]-N6-octanoyl-L-lysine. Octanoyl-[acp] + Glycine cleavage system H <=> [Glycine cleavage system H]-N6-octanoyl-L-lysine + Acyl-carrier protein (R12428, EC 2.3.1.181). Catalysed by lipoyl(octanoyl) transferase: lipB.
4. [Glycine cleavage system H]-N6-octanoyl-L-lysine <=> Dihydrolipoylprotein. [Glycine cleavage system H]-N6-octanoyl-L-lysine + [Fe-S] cluster scaffold protein carrying a [4Fe-4S]2+ cluster + 2 S-Adenosyl-L-methionine + 2 Reduced [2Fe-2S] ferredoxin + 8 H+ <=> Dihydrolipoylprotein + [Fe-S] cluster scaffold protein + 2 Hydrogen sulfide + 4 Fe2+ + 2 L-Methionine + 2 5'-Deoxyadenosine + 2 Oxidized [2Fe-2S] ferredoxin (R12424, EC 2.8.1.8). Catalysed by lipoyl synthase: lipA.

## UDP-GlcNAc biosynthesis, prokaryotes, Fru-6P => UDP-GlcNAc (module M00909, complete in this genome)
1. D-Fructose 6-phosphate <=> D-Glucosamine 6-phosphate. L-Glutamine + D-Fructose 6-phosphate <=> L-Glutamate + D-Glucosamine 6-phosphate (R00768, EC 2.6.1.16). Catalysed by glutamine---fructose-6-phosphate transaminase (isomerizing): glmS (LP316_03420), LP316_14730.
2. D-Glucosamine 6-phosphate <=> alpha-D-Glucosamine 1-phosphate. alpha-D-Glucosamine 1-phosphate <=> D-Glucosamine 6-phosphate (R02060, EC 5.4.2.10). Catalysed by phosphoglucosamine mutase: glmM (LP316_13185).
3. alpha-D-Glucosamine 1-phosphate <=> N-Acetyl-alpha-D-glucosamine 1-phosphate. Acetyl-CoA + alpha-D-Glucosamine 1-phosphate <=> CoA + N-Acetyl-alpha-D-glucosamine 1-phosphate (R05332, EC 2.3.1.157). Catalysed by bifunctional UDP-N-acetylglucosamine pyrophosphorylase / glucosamine-1-phosphate N-acetyltransferase: glmU (LP316_03435).
4. N-Acetyl-alpha-D-glucosamine 1-phosphate <=> UDP-N-acetyl-alpha-D-glucosamine. UTP + N-Acetyl-alpha-D-glucosamine 1-phosphate <=> Diphosphate + UDP-N-acetyl-alpha-D-glucosamine (R00416, EC 2.7.7.23). Catalysed by bifunctional UDP-N-acetylglucosamine pyrophosphorylase / glucosamine-1-phosphate N-acetyltransferase: glmU.

## UDP-GalNAcA biosynthesis, UDP-GlcNAc => UDP-GalNAcA (module M01036, complete in this genome)
1. UDP-N-acetyl-alpha-D-glucosamine <=> UDP-N-acetyl-2-amino-2-deoxy-D-glucuronate. UDP-N-acetyl-alpha-D-glucosamine + 2 NAD+ + H2O <=> UDP-N-acetyl-2-amino-2-deoxy-D-glucuronate + 2 NADH + 2 H+ (R00421, EC 1.1.1.136). Catalysed by UDP-N-acetyl-D-glucosamine/UDP-N-acetyl-D-galactosamine dehydrogenase: tviB (LP316_08460).
2. UDP-N-acetyl-2-amino-2-deoxy-D-glucuronate <=> UDP-N-acetyl-D-galactosaminuronic acid (R08706, EC 5.1.3.45). Catalysed by UDP-N-acetylglucosamine/UDP-N-acetyl-alpha-D-glucosaminouronate 4-epimerase: tviC (LP316_08465).
3. From the substrate of step 1: UDP-N-acetyl-alpha-D-glucosamine <=> UDP-N-acetyl-D-galactosamine (R00418, EC 5.1.3.7). Catalysed by UDP-N-acetylglucosamine/UDP-N-acetyl-alpha-D-glucosaminouronate 4-epimerase: tviC.
4. UDP-N-acetyl-D-galactosamine <=> UDP-N-acetyl-D-galactosaminuronic acid. UDP-N-acetyl-D-galactosamine + 2 NAD+ + H2O <=> UDP-N-acetyl-D-galactosaminuronic acid + 2 NADH + 2 H+ (R06894, EC 1.1.1.-). Catalysed by UDP-N-acetyl-D-glucosamine/UDP-N-acetyl-D-galactosamine dehydrogenase: tviB.

## UDP-MurNAc biosynthesis, anhMurNAc => UDP-MurNAc (module M00996, complete in this genome)
1. 1,6-Anhydro-N-acetyl-beta-muramate <=> N-Acetylmuramic acid 6-phosphate. ATP + 1,6-Anhydro-N-acetyl-beta-muramate + H2O <=> ADP + N-Acetylmuramic acid 6-phosphate (R12755, EC 2.7.1.170). Catalysed by anhydro-N-acetylmuramic acid kinase: LP316_01790.
2. N-Acetylmuramic acid 6-phosphate <=> N-Acetylmuramate. N-Acetylmuramic acid 6-phosphate + H2O <=> N-Acetylmuramate + Orthophosphate (R11785, EC 3.1.3.105). Catalysed by N-acetyl-D-muramate 6-phosphate phosphatase: LP316_10660.
3. N-Acetylmuramate <=> N-Acetylmuramic acid alpha-1-phosphate. N-Acetylmuramate + ATP <=> N-Acetylmuramic acid alpha-1-phosphate + ADP (R11024, EC 2.7.1.221). Catalysed by N-acetylmuramate 1-kinase: LP316_04915.
4. N-Acetylmuramic acid alpha-1-phosphate <=> UDP-N-acetylmuramate. N-Acetylmuramic acid alpha-1-phosphate + UTP <=> UDP-N-acetylmuramate + Diphosphate (R11025, EC 2.7.7.99). Catalysed by N-acetyl-alpha-D-muramate 1-phosphate uridylyltransferase: LP316_04920.

## Serine biosynthesis, glycerate-3P => serine (module M00020, complete in this genome)
1. 3-Phospho-D-glycerate <=> 3-Phosphonooxypyruvate. 3-Phospho-D-glycerate + NAD+ <=> 3-Phosphonooxypyruvate + NADH + H+ (R01513, EC 1.1.1.95). Catalysed by D-3-phosphoglycerate dehydrogenase / 2-oxoglutarate reductase: serA (LP316_08440).
2. 3-Phosphonooxypyruvate <=> O-Phospho-L-serine. O-Phospho-L-serine + 2-Oxoglutarate <=> 3-Phosphonooxypyruvate + L-Glutamate (R04173, EC 2.6.1.52). Catalysed by phosphoserine aminotransferase: serC.
3. O-Phospho-L-serine <=> L-Serine. O-Phospho-L-serine + H2O <=> L-Serine + Orthophosphate (R00582, EC 3.1.3.3). Catalysed by phosphoserine phosphatase: serB (LP316_14665).

## Proline biosynthesis, glutamate => proline (module M00015, complete in this genome)
1. L-Glutamate <=> L-Glutamyl 5-phosphate. ATP + L-Glutamate <=> ADP + L-Glutamyl 5-phosphate (R00239, EC 2.7.2.11). Catalysed by glutamate 5-kinase: proB (LP316_02940).
2. L-Glutamyl 5-phosphate <=> L-Glutamate 5-semialdehyde. L-Glutamate 5-semialdehyde + Orthophosphate + NADP+ <=> L-Glutamyl 5-phosphate + NADPH + H+ (R03313, EC 1.2.1.41). Catalysed by glutamate-5-semialdehyde dehydrogenase: LP316_02935.
3. L-Glutamate 5-semialdehyde <=> (S)-1-Pyrroline-5-carboxylate. L-Glutamate 5-semialdehyde <=> (S)-1-Pyrroline-5-carboxylate + H2O (R03314). Non-enzymatic.
4. (S)-1-Pyrroline-5-carboxylate <=> L-Proline. L-Proline + NADP+ <=> (S)-1-Pyrroline-5-carboxylate + NADPH + H+ (R01251, EC 1.5.1.2). Catalysed by pyrroline-5-carboxylate reductase: LP316_15620.

## UDP-Glc biosynthesis, Glc => UDP-Glc (module M00549, complete in this genome)
1. alpha-D-Glucose <=> alpha-D-Glucose 6-phosphate. ATP + alpha-D-Glucose <=> ADP + alpha-D-Glucose 6-phosphate (R01786, EC 2.7.1.2). Catalysed by glucokinase: LP316_11105.
2. alpha-D-Glucose 6-phosphate <=> D-Glucose 1-phosphate. D-Glucose 1-phosphate <=> alpha-D-Glucose 6-phosphate (R00959, EC 5.4.2.2). Catalysed by phosphoglucomutase: LP316_08150.
3. D-Glucose 1-phosphate <=> UDP-glucose. UTP + D-Glucose 1-phosphate <=> Diphosphate + UDP-glucose (R00289, EC 2.7.7.9). Catalysed by UTP--glucose-1-phosphate uridylyltransferase: galU (LP316_08570).

## Dissimilatory nitrate reduction, nitrate => ammonia (module M00530, complete in this genome)
1. Nitrate <=> Nitrite. Nitrite + Acceptor + H2O <=> Nitrate + Reduced acceptor (R00798, EC 1.7.99.-). Catalysed by assimilatory nitrate reductase catalytic subunit: LP316_11180; nitrate reductase (cytochrome): napA (LP316_06635); nitrate reductase (cytochrome), electron transfer subunit: LP316_06630. Alternatively: 2 Ferrocytochrome + Nitrate <=> 2 Ferricytochrome + Nitrite + H2O (R03071, EC 1.9.6.1). Catalysed by nitrate reductase (cytochrome): napA.
2. Nitrite <=> Ammonia. Ammonia + 3 NAD+ + 2 H2O <=> Nitrite + 3 NADH + 3 H+ (R00787, EC 1.7.1.15). Catalysed by nitrite reductase (NADH) large subunit: nirB (LP316_11190); nitrite reductase (NADH) small subunit: nirD (LP316_11185).

## Phosphatidylethanolamine (PE) biosynthesis, PA => PS => PE (module M00093, complete in this genome)
1. Phosphatidate <=> CDP-diacylglycerol. CTP + Phosphatidate <=> Diphosphate + CDP-diacylglycerol (R01799, EC 2.7.7.41). Catalysed by phosphatidate cytidylyltransferase: LP316_09595.
2. CDP-diacylglycerol <=> Phosphatidylserine. CDP-diacylglycerol + L-Serine <=> CMP + Phosphatidylserine (R01800, EC 2.7.8.8). Catalysed by CDP-diacylglycerol---serine O-phosphatidyltransferase: pssA (LP316_00085).
3. Phosphatidylserine <=> Phosphatidylethanolamine. Phosphatidylserine <=> Phosphatidylethanolamine + CO2 (R02055, EC 4.1.1.65). Catalysed by phosphatidylserine decarboxylase: psd (LP316_04285).

## Arginine biosynthesis, ornithine => arginine (module M00844, complete in this genome)
1. Carbamoyl phosphate + L-Ornithine <=> L-Citrulline. Carbamoyl phosphate + L-Ornithine <=> Orthophosphate + L-Citrulline (R01398, EC 2.1.3.3). Catalysed by ornithine carbamoyltransferase: LP316_04405.
2. L-Citrulline + L-Aspartate <=> N-(L-Arginino)succinate. ATP + L-Citrulline + L-Aspartate <=> AMP + Diphosphate + N-(L-Arginino)succinate (R01954, EC 6.3.4.5). Catalysed by argininosuccinate synthase: LP316_04410.
3. N-(L-Arginino)succinate <=> L-Arginine + Fumarate. N-(L-Arginino)succinate <=> Fumarate + L-Arginine (R01086, EC 4.3.2.1). Catalysed by argininosuccinate lyase / amino-acid N-acetyltransferase: argH (LP316_04415).

## Cysteine biosynthesis, serine => cysteine (module M00021, complete in this genome)
1. L-Serine <=> O-Acetyl-L-serine. L-Serine + Acetyl-CoA <=> O-Acetyl-L-serine + CoA (R00586, EC 2.3.1.30). Catalysed by serine O-acetyltransferase: LP316_04170, LP316_04525, cysE (LP316_14030).
2. O-Acetyl-L-serine + Hydrogen sulfide <=> L-Cysteine. O-Acetyl-L-serine + Hydrogen sulfide <=> L-Cysteine + Acetate (R00897, EC 2.5.1.47). Catalysed by cysteine synthase: cysK (LP316_10340).

## Glutathione biosynthesis, glutamate => glutathione (module M00118, complete in this genome)
1. L-Glutamate <=> gamma-L-Glutamyl-L-cysteine. ATP + L-Glutamate + L-Cysteine <=> ADP + Orthophosphate + gamma-L-Glutamyl-L-cysteine (R00894, EC 6.3.2.2). Catalysed by glutamate---cysteine ligase: LP316_06210.
2. gamma-L-Glutamyl-L-cysteine <=> Glutathione. ATP + gamma-L-Glutamyl-L-cysteine + Glycine <=> ADP + Orthophosphate + Glutathione (R00497, EC 6.3.2.3). Catalysed by glutathione synthase: gshB (LP316_15570).

## Phosphate acetyltransferase-acetate kinase pathway, acetyl-CoA => acetate (module M00579, complete in this genome)
1. Acetyl-CoA <=> Acetyl phosphate. Acetyl-CoA + Orthophosphate <=> CoA + Acetyl phosphate (R00230, EC 2.3.1.8). Catalysed by phosphate acetyltransferase: pta (LP316_12805).
2. Acetyl phosphate <=> Acetate. ATP + Acetate <=> ADP + Acetyl phosphate (R00315, EC 2.7.2.1). Catalysed by acetate kinase: LP316_12800.

## Proline degradation, proline => glutamate (module M00970, complete in this genome)
1. L-Proline <=> (S)-1-Pyrroline-5-carboxylate. L-Proline + Quinone <=> (S)-1-Pyrroline-5-carboxylate + Hydroquinone (R01253, EC 1.5.5.2). Catalysed by RHH-type transcriptional regulator, proline utilization regulon repressor / proline dehydrogenase / delta 1-pyrroline-5-carboxylate dehydrogenase: putA (LP316_04750).
2. (S)-1-Pyrroline-5-carboxylate <=> L-Glutamate 5-semialdehyde. L-Glutamate 5-semialdehyde <=> (S)-1-Pyrroline-5-carboxylate + H2O (R03314). Non-enzymatic.
3. L-Glutamate 5-semialdehyde <=> L-Glutamate. L-Glutamate 5-semialdehyde + NADP+ + H2O <=> L-Glutamate + NADPH + H+ (R13148, EC 1.2.1.88). Catalysed by RHH-type transcriptional regulator, proline utilization regulon repressor / proline dehydrogenase / delta 1-pyrroline-5-carboxylate dehydrogenase: putA.

## UDP-ManNAcA biosynthesis, UDP-GlcNAc => UDP-ManNAcA (module M01014, complete in this genome)
1. UDP-N-acetyl-alpha-D-glucosamine <=> UDP-N-acetyl-D-mannosamine (R00420, EC 5.1.3.14). Catalysed by UDP-N-acetylglucosamine 2-epimerase (non-hydrolysing): wecB (LP316_08500).
2. UDP-N-acetyl-D-mannosamine <=> UDP-N-acetyl-D-mannosaminouronate. UDP-N-acetyl-D-mannosamine + 2 NAD+ + H2O <=> UDP-N-acetyl-D-mannosaminouronate + 2 NADH + 2 H+ (R03317, EC 1.1.1.336). Catalysed by UDP-N-acetyl-D-mannosaminuronic acid dehydrogenase: wecC (LP316_08505).

## Heme biosynthesis, plants and bacteria, glutamate => heme (module M00121, partly present)
1. L-Glutamate <=> L-Glutamyl-tRNA(Glu). tRNA(Glu) + L-Glutamate + ATP <=> L-Glutamyl-tRNA(Glu) + Diphosphate + AMP (R05578, EC 6.1.1.17). Catalysed by glutamyl-tRNA synthetase: gltX (LP316_09535).
2. L-Glutamyl-tRNA(Glu) <=> (S)-4-Amino-5-oxopentanoate. L-Glutamyl-tRNA(Glu) + NADPH + H+ <=> (S)-4-Amino-5-oxopentanoate + tRNA(Glu) + NADP+ (R04109, EC 1.2.1.70). Catalysed by glutamyl-tRNA reductase: LP316_09125.
3. (S)-4-Amino-5-oxopentanoate <=> 5-Aminolevulinate. 5-Aminolevulinate <=> (S)-4-Amino-5-oxopentanoate (R02272, EC 5.4.3.8). Catalysed by glutamate-1-semialdehyde 2,1-aminomutase: hemL (LP316_05270).
4. 5-Aminolevulinate <=> Porphobilinogen. 2 5-Aminolevulinate <=> Porphobilinogen + 2 H2O (R00036, EC 4.2.1.24). Catalysed by porphobilinogen synthase: hemB (LP316_03130).
5. Porphobilinogen <=> Hydroxymethylbilane. 4 Porphobilinogen + H2O <=> Hydroxymethylbilane + 4 Ammonia (R00084, EC 2.5.1.61). Catalysed by hydroxymethylbilane synthase: hemC (LP316_03070).
6. Hydroxymethylbilane <=> Uroporphyrinogen III. Reaction R03165. No gene is listed for this step.
7. Uroporphyrinogen III <=> Coproporphyrinogen III. Uroporphyrinogen III <=> Coproporphyrinogen III + 4 CO2 (R03197, EC 4.1.1.37). Catalysed by uroporphyrinogen decarboxylase: hemE (LP316_04745).
8. Coproporphyrinogen III <=> Protoporphyrinogen IX. Coproporphyrinogen III + Oxygen <=> Protoporphyrinogen IX + 2 CO2 + 2 H2O (R03220, EC 1.3.3.3). Catalysed by coproporphyrinogen III oxidase: hemF (LP316_03655). Alternatively: Coproporphyrinogen III + 2 S-Adenosyl-L-methionine <=> Protoporphyrinogen IX + 2 CO2 + 2 L-Methionine + 2 5'-Deoxyadenosine (R06895, EC 1.3.98.3). Catalysed by oxygen-independent coproporphyrinogen III oxidase: hemN (LP316_02425).
9. Protoporphyrinogen IX <=> Protoporphyrin. Protoporphyrinogen IX + 3 Acceptor <=> Protoporphyrin + 3 Reduced acceptor (R12605, EC 1.3.99.-). Catalysed by protoporphyrinogen IX oxidase: hemJ (LP316_05295).
10. Protoporphyrin <=> Heme. Protoporphyrin + Fe2+ <=> Heme + 2 H+ (R00310, EC 4.98.1.1). Catalysed by protoporphyrin/coproporphyrin ferrochelatase: LP316_00660.

## Lysine biosynthesis, succinyl-DAP pathway, aspartate => lysine (module M00016, partly present)
1. L-Aspartate <=> 4-Phospho-L-aspartate. Reaction R00480 (lysC, thrA), as in step 1 of module M00017.
2. 4-Phospho-L-aspartate <=> L-Aspartate 4-semialdehyde. Reaction R02291 (LP316_13405), as in step 2 of module M00017.
3. L-Aspartate 4-semialdehyde <=> (2S,4S)-4-Hydroxy-2,3,4,5-tetrahydrodipicolinate. Reaction R10147. No gene is listed for this step.
4. (2S,4S)-4-Hydroxy-2,3,4,5-tetrahydrodipicolinate <=> 2,3,4,5-Tetrahydrodipicolinate. 2,3,4,5-Tetrahydrodipicolinate + NAD+ + H2O <=> (2S,4S)-4-Hydroxy-2,3,4,5-tetrahydrodipicolinate + NADH + H+ (R04198, EC 1.17.1.8). Catalysed by 4-hydroxy-tetrahydrodipicolinate reductase: dapB (LP316_13230). Alternatively: 2,3,4,5-Tetrahydrodipicolinate + NADP+ + H2O <=> (2S,4S)-4-Hydroxy-2,3,4,5-tetrahydrodipicolinate + NADPH + H+ (R04199, EC 1.17.1.8). Catalysed by 4-hydroxy-tetrahydrodipicolinate reductase: dapB.
5. 2,3,4,5-Tetrahydrodipicolinate <=> N-Succinyl-2-L-amino-6-oxoheptanedioate. Succinyl-CoA + 2,3,4,5-Tetrahydrodipicolinate + H2O <=> CoA + N-Succinyl-2-L-amino-6-oxoheptanedioate (R04365, EC 2.3.1.117). Catalysed by 2,3,4,5-tetrahydropyridine-2,6-dicarboxylate N-succinyltransferase: LP316_01655, dapD (LP316_12530).
6. N-Succinyl-2-L-amino-6-oxoheptanedioate <=> N-Succinyl-LL-2,6-diaminoheptanedioate. N-Succinyl-LL-2,6-diaminoheptanedioate + 2-Oxoglutarate <=> N-Succinyl-2-L-amino-6-oxoheptanedioate + L-Glutamate (R04475, EC 2.6.1.17). Catalysed by acetylornithine/N-succinyldiaminopimelate aminotransferase: LP316_01915.
7. N-Succinyl-LL-2,6-diaminoheptanedioate <=> LL-2,6-Diaminoheptanedioate. N-Succinyl-LL-2,6-diaminoheptanedioate + H2O <=> Succinate + LL-2,6-Diaminoheptanedioate (R02734, EC 3.5.1.18). Catalysed by succinyl-diaminopimelate desuccinylase: dapE (LP316_12820).
8. LL-2,6-Diaminoheptanedioate <=> meso-2,6-Diaminoheptanedioate (R02735, EC 5.1.1.7). Catalysed by diaminopimelate epimerase: dapF (LP316_03055).
9. meso-2,6-Diaminoheptanedioate <=> L-Lysine. meso-2,6-Diaminoheptanedioate <=> L-Lysine + CO2 (R00451, EC 4.1.1.20). Catalysed by diaminopimelate decarboxylase: lysA (LP316_03060).

## Reductive citrate cycle (Arnon-Buchanan cycle) (module M00173, partly present)
1. Acetyl-CoA <=> Pyruvate. Reaction R01196 or R10866. No gene is listed for this step.
2. Pyruvate <=> Phosphoenolpyruvate. ATP + Pyruvate + H2O <=> AMP + Phosphoenolpyruvate + Orthophosphate (R00199, EC 2.7.9.2). Catalysed by pyruvate, water dikinase: ppsA (LP316_11355).
3. Phosphoenolpyruvate <=> Oxaloacetate. Orthophosphate + Oxaloacetate <=> H2O + Phosphoenolpyruvate + CO2 (R00345, EC 4.1.1.31). Catalysed by phosphoenolpyruvate carboxylase: ppc (LP316_13825).
4. Oxaloacetate <=> (S)-Malate. Reaction R00342 (mdh), as in step 10 of module M00009.
5. (S)-Malate <=> Fumarate. Reaction R01082 (LP316_12720), as in step 9 of module M00009.
6. Fumarate <=> Succinate. Reaction R02164 (sdhA, LP316_08020, sdhC, sdhD), as in step 8 of module M00009.
7. Succinate <=> Succinyl-CoA. Reaction R00405 (sucD, sucC), as in step 7 of module M00009.
8. Succinyl-CoA <=> 2-Oxoglutarate. Reaction R01197. No gene is listed for this step.
9. 2-Oxoglutarate <=> Isocitrate. Reaction R00267 (LP316_11310, icd), as in step 3 of module M00009.
10. Isocitrate <=> cis-Aconitate. Reaction R01900 (acnB, LP316_00725), as in step 2 of module M00009.
11. cis-Aconitate <=> Citrate. Reaction R01325 (acnB, LP316_00725), as in step 2 of module M00009.
12. Citrate <=> (3S)-Citryl-CoA. Reaction R01322. No gene is listed for this step.
13. (3S)-Citryl-CoA <=> Oxaloacetate + Acetyl-CoA. Reaction R00354. No gene is listed for this step.

## Ubiquinone biosynthesis, prokaryotes, chorismate (+ polyprenyl-PP) => ubiquinol (module M00117, partly present)
1. Chorismate <=> 4-Hydroxybenzoate. Reaction R01302. No gene is listed for this step.
2. 4-Hydroxybenzoate + all-trans-Polyprenyl diphosphate <=> 4-Hydroxy-3-polyprenylbenzoate. all-trans-Polyprenyl diphosphate + 4-Hydroxybenzoate <=> 4-Hydroxy-3-polyprenylbenzoate + Diphosphate (R05000, EC 2.5.1.39). Catalysed by 4-hydroxybenzoate polyprenyltransferase: ubiA (LP316_04045).
3. 4-Hydroxy-3-polyprenylbenzoate <=> 2-Polyprenylphenol. 2-Polyprenylphenol + CO2 <=> 4-Hydroxy-3-polyprenylbenzoate (R04985, EC 4.1.1.98). Catalysed by 4-hydroxy-3-polyprenylbenzoate decarboxylase: ubiD (LP316_03100); flavin prenyltransferase: LP316_01870.
4. 2-Polyprenylphenol <=> 2-Polyprenyl-6-hydroxyphenol. 2-Polyprenylphenol + NADPH + H+ + Oxygen <=> 2-Polyprenyl-6-hydroxyphenol + NADP+ + H2O (R08768, EC 1.14.13.240). Catalysed by 2-polyprenylphenol 6-hydroxylase: LP316_15500.
5. 2-Polyprenyl-6-hydroxyphenol <=> 2-Polyprenyl-6-methoxyphenol. 2-Polyprenyl-6-hydroxyphenol + S-Adenosyl-L-methionine <=> 2-Polyprenyl-6-methoxyphenol + S-Adenosyl-L-homocysteine (R08769, EC 2.1.1.222). Catalysed by 2-polyprenyl-6-hydroxyphenyl methylase / 3-demethylubiquinone-9 3-methyltransferase: ubiG (LP316_10665).
6. 2-Polyprenyl-6-methoxyphenol <=> 2-Methoxy-6-all-trans-polyprenyl-1,4-benzoquinol. 2-Polyprenyl-6-methoxyphenol + Oxygen <=> 2-Methoxy-6-all-trans-polyprenyl-1,4-benzoquinol + H2O (R12658, EC 1.14.13.-). Catalysed by 2-octaprenyl-6-methoxyphenol hydroxylase: ubiH (LP316_15505).
7. 2-Methoxy-6-all-trans-polyprenyl-1,4-benzoquinol <=> 5-Methoxy-2-methyl-3-(all-trans-polyprenyl)benzene-1,4-diol. S-Adenosyl-L-methionine + 2-Methoxy-6-all-trans-polyprenyl-1,4-benzoquinol <=> S-Adenosyl-L-homocysteine + 5-Methoxy-2-methyl-3-(all-trans-polyprenyl)benzene-1,4-diol (R09737, EC 2.1.1.201). Catalysed by demethylmenaquinone methyltransferase / 2-methoxy-6-polyprenyl-1,4-benzoquinol methylase: ubiE (LP316_02845).
8. 5-Methoxy-2-methyl-3-(all-trans-polyprenyl)benzene-1,4-diol <=> 3-Demethylubiquinol. 5-Methoxy-2-methyl-3-(all-trans-polyprenyl)benzene-1,4-diol + Reduced acceptor + Oxygen <=> 3-Demethylubiquinol + Acceptor + H2O (R12067, EC 1.14.99.60). Catalysed by 3-demethoxyubiquinol 3-hydroxylase: LP316_09030.
9. 3-Demethylubiquinol <=> Ubiquinol. S-Adenosyl-L-methionine + 3-Demethylubiquinol <=> S-Adenosyl-L-homocysteine + Ubiquinol (R12657, EC 2.1.1.64). Catalysed by 2-polyprenyl-6-hydroxyphenyl methylase / 3-demethylubiquinone-9 3-methyltransferase: ubiG.

## C5 isoprenoid biosynthesis, non-mevalonate pathway (module M00096, partly present)
1. D-Glyceraldehyde 3-phosphate + Pyruvate <=> 1-Deoxy-D-xylulose 5-phosphate. Pyruvate + D-Glyceraldehyde 3-phosphate <=> 1-Deoxy-D-xylulose 5-phosphate + CO2 (R05636, EC 2.2.1.7). Catalysed by 1-deoxy-D-xylulose-5-phosphate synthase: dxs (LP316_06140).
2. 1-Deoxy-D-xylulose 5-phosphate <=> 2-C-Methyl-D-erythritol 4-phosphate. 2-C-Methyl-D-erythritol 4-phosphate + NADP+ <=> 1-Deoxy-D-xylulose 5-phosphate + NADPH + H+ (R05688, EC 1.1.1.267). Catalysed by 1-deoxy-D-xylulose-5-phosphate reductoisomerase: ispC (LP316_09600).
3. 2-C-Methyl-D-erythritol 4-phosphate <=> 4-(Cytidine 5'-diphospho)-2-C-methyl-D-erythritol. 2-C-Methyl-D-erythritol 4-phosphate + CTP <=> 4-(Cytidine 5'-diphospho)-2-C-methyl-D-erythritol + Diphosphate (R05633, EC 2.7.7.60). Catalysed by 2-C-methyl-D-erythritol 4-phosphate cytidylyltransferase: ispD (LP316_00310).
4. 4-(Cytidine 5'-diphospho)-2-C-methyl-D-erythritol <=> 2-Phospho-4-(cytidine 5'-diphospho)-2-C-methyl-D-erythritol. 4-(Cytidine 5'-diphospho)-2-C-methyl-D-erythritol + ATP <=> 2-Phospho-4-(cytidine 5'-diphospho)-2-C-methyl-D-erythritol + ADP (R05634, EC 2.7.1.148). Catalysed by 4-diphosphocytidyl-2-C-methyl-D-erythritol kinase: ispE (LP316_09115).
5. 2-Phospho-4-(cytidine 5'-diphospho)-2-C-methyl-D-erythritol <=> 2-C-Methyl-D-erythritol 2,4-cyclodiphosphate. 2-Phospho-4-(cytidine 5'-diphospho)-2-C-methyl-D-erythritol <=> 2-C-Methyl-D-erythritol 2,4-cyclodiphosphate + CMP (R05637, EC 4.6.1.12). Catalysed by 2-C-methyl-D-erythritol 2,4-cyclodiphosphate synthase: ispF (LP316_00305).
6. 2-C-Methyl-D-erythritol 2,4-cyclodiphosphate <=> 1-Hydroxy-2-methyl-2-butenyl 4-diphosphate. 2-C-Methyl-D-erythritol 2,4-cyclodiphosphate + 2 Reduced ferredoxin <=> 1-Hydroxy-2-methyl-2-butenyl 4-diphosphate + H2O + 2 Oxidized ferredoxin (R08689, EC 1.17.7.1). Catalysed by (E)-4-hydroxy-3-methylbut-2-enyl-diphosphate synthase: ispG (LP316_06715). Alternatively: 1-Hydroxy-2-methyl-2-butenyl 4-diphosphate + H2O + Oxidized flavodoxin <=> 2-C-Methyl-D-erythritol 2,4-cyclodiphosphate + Reduced flavodoxin (R10859, EC 1.17.7.3). Catalysed by (E)-4-hydroxy-3-methylbut-2-enyl-diphosphate synthase: ispG.
7. 1-Hydroxy-2-methyl-2-butenyl 4-diphosphate <=> Isopentenyl diphosphate. 1-Hydroxy-2-methyl-2-butenyl 4-diphosphate + 2 Reduced ferredoxin + 2 H+ <=> Isopentenyl diphosphate + 2 Oxidized ferredoxin + H2O (R05884, EC 1.17.7.4). Catalysed by 4-hydroxy-3-methylbut-2-en-1-yl diphosphate reductase: ispH (LP316_00160).
8. Isopentenyl diphosphate <=> Dimethylallyl diphosphate. Reaction R01123. No gene is listed for this step.

## Pimeloyl-ACP biosynthesis, BioC-BioH pathway, malonyl-ACP => pimeloyl-ACP (module M00572, partly present)
1. Malonyl-[acyl-carrier protein] <=> Malonyl-[acp] methyl ester. S-Adenosyl-L-methionine + Malonyl-[acyl-carrier protein] <=> S-Adenosyl-L-homocysteine + Malonyl-[acp] methyl ester (R09543, EC 2.1.1.197). Catalysed by malonyl-CoA O-methyltransferase: bioC (LP316_11060).
2. Malonyl-[acp] methyl ester <=> 3-Ketoglutaryl-[acp] methyl ester. Malonyl-[acp] methyl ester + Malonyl-[acyl-carrier protein] <=> 3-Ketoglutaryl-[acp] methyl ester + CO2 + Acyl-carrier protein (R10115, EC 2.3.1.179, 2.3.1.41). Catalysed by 3-oxoacyl-[acyl-carrier-protein] synthase I: fabB; 3-oxoacyl-[acyl-carrier-protein] synthase II: fabF.
3. 3-Ketoglutaryl-[acp] methyl ester <=> 3-Hydroxyglutaryl-[acp] methyl ester. 3-Ketoglutaryl-[acp] methyl ester + NADPH + H+ <=> 3-Hydroxyglutaryl-[acp] methyl ester + NADP+ (R10116, EC 1.1.1.100). Catalysed by 3-oxoacyl-[acyl-carrier protein] reductase: LP316_10255, fabG (LP316_10775).
4. 3-Hydroxyglutaryl-[acp] methyl ester <=> Enoylglutaryl-[acp] methyl ester. 3-Hydroxyglutaryl-[acp] methyl ester <=> Enoylglutaryl-[acp] methyl ester + H2O (R10117, EC 4.2.1.59). Catalysed by 3-hydroxyacyl-[acyl-carrier-protein] dehydratase: fabZ (LP316_09625).
5. Enoylglutaryl-[acp] methyl ester <=> Glutaryl-[acp] methyl ester. Reaction R10118. No gene is listed for this step.
6. Glutaryl-[acp] methyl ester <=> 3-Ketopimeloyl-[acp] methyl ester. Glutaryl-[acp] methyl ester + Malonyl-[acyl-carrier protein] <=> 3-Ketopimeloyl-[acp] methyl ester + CO2 + Acyl-carrier protein (R10119, EC 2.3.1.179, 2.3.1.41). Catalysed by 3-oxoacyl-[acyl-carrier-protein] synthase I: fabB; 3-oxoacyl-[acyl-carrier-protein] synthase II: fabF.
7. 3-Ketopimeloyl-[acp] methyl ester <=> 3-Hydroxypimeloyl-[acp] methyl ester. 3-Ketopimeloyl-[acp] methyl ester + NADPH + H+ <=> 3-Hydroxypimeloyl-[acp] methyl ester + NADP+ (R10120, EC 1.1.1.100). Catalysed by 3-oxoacyl-[acyl-carrier protein] reductase: LP316_10255, fabG.
8. 3-Hydroxypimeloyl-[acp] methyl ester <=> Enoylpimeloyl-[acp] methyl ester. 3-Hydroxypimeloyl-[acp] methyl ester <=> Enoylpimeloyl-[acp] methyl ester + H2O (R10121, EC 4.2.1.59). Catalysed by 3-hydroxyacyl-[acyl-carrier-protein] dehydratase: fabZ.
9. Enoylpimeloyl-[acp] methyl ester <=> Pimeloyl-[acyl-carrier protein] methyl ester. Reaction R10122. No gene is listed for this step.
10. Pimeloyl-[acyl-carrier protein] methyl ester <=> Pimeloyl-[acyl-carrier protein]. Pimeloyl-[acyl-carrier protein] methyl ester + H2O <=> Pimeloyl-[acyl-carrier protein] + Methanol (R09725, EC 3.1.1.85). Catalysed by pimeloyl-[acyl-carrier protein] methyl ester esterase: bioH (LP316_02635).

## KDO2-lipid A biosynthesis, Raetz pathway, LpxL-LpxM type (module M00060, partly present)
1. UDP-N-acetyl-alpha-D-glucosamine <=> UDP-3-O-(3-hydroxytetradecanoyl)-N-acetylglucosamine. (3R)-3-Hydroxytetradecanoyl-[acyl-carrier protein] + UDP-N-acetyl-alpha-D-glucosamine <=> Acyl-carrier protein + UDP-3-O-(3-hydroxytetradecanoyl)-N-acetylglucosamine (R04567, EC 2.3.1.129). Catalysed by UDP-N-acetylglucosamine acyltransferase: lpxA (LP316_09630).
2. UDP-3-O-(3-hydroxytetradecanoyl)-N-acetylglucosamine <=> UDP-3-O-(3-hydroxytetradecanoyl)-D-glucosamine. UDP-3-O-(3-hydroxytetradecanoyl)-N-acetylglucosamine + H2O <=> UDP-3-O-(3-hydroxytetradecanoyl)-D-glucosamine + Acetate (R04587, EC 3.5.1.108). Catalysed by UDP-3-O-[3-hydroxymyristoyl] N-acetylglucosamine deacetylase: lpxC (LP316_00840).
